# Cardiolipin Biosynthesis CL(14:1(9Z)/14:1(9Z)/20:1(11Z)/22:0) (SMP0009833, PW010691)

Organism: Saccharomyces cerevisiae
Category: Metabolite Pathway / Metabolic

## Description
The biosynthesis of cardiolipin (CL) begins in the endoplasmic reticulum. Glycerone phosphate interacts with an NADPH resulting in the release of NADP and glycerol 3-phosphate. Glycerol 3-phosphate reacts with glycerol-3-phosphate O-acyltransferase resulting in the release of 1-acyl-sn-glycerol 3-phosphate (lysophosphatidic acid or LysoPA). The resulting compound reacts with an acyl-CoA via lysophosphatidate acyltransferase, resulting in the release of a phosphatidic acid (PA or 1,2-diacyl-sn-glycerol 3-phosphate). Phosphatidic acid is transported to the mitochondrial outer membrane. Once in, it gets transported into the mitochondrial inner membrane. The phosphatidic acid reacts with cytidine triphosphate through a phosphatidate cytidyltransferase resulting in the release of a CDP-diacylglycerol (CDP-DG). The resulting compound reacts with a glycerol 3-phosphate through a CDP-diacylglycerol-glycerol-3-phosphate 3-phosphatidyltransferase resulting in the release of cytidine monophosphate and phosphatidylglycerophosphate (PGP). PGP reacts with phosphatidylglycerophosphatase GEP4 resulting in the release of phosphatidylglycerol (PG). PG reacts with a CDP-DG through a cardiolipin synthase resulting in the release of CL and cytidine monophosphate. Cardiolipin remodelling begins with the removal of an acyl chain to form 1-monolysocardiolipin (1-MLCL) via the lipase Cld1p. This is followed by the enzyme Taz1p transferring an acyl chain from a phospholipid (e.g. phosphatidylcholine) to reform cardiolipin.

## Reactions
1. Hydrogen Ion + Glycerone phosphate + NADPH => NADP + Glycerol 3-phosphate
2. (2E)-Hexadecenoyl-CoA + Glycerol 3-phosphate => Coenzyme A + 1-palmitoylglycerol 3-phosphate; catalysed by Glycerol-3-phosphate O-acyltransferase (GPT2, SCT1)
3. Palmityl-CoA + 1-palmitoylglycerol 3-phosphate => Coenzyme A + PA(14:1(9Z)/14:1(9Z)); catalysed by oleoyl-CoA: lysophosphatidate acyltransferase (LOA1, ALE1, TGL4, SLC1, TGL5)
4. Transport: PA(14:1(9Z)/14:1(9Z)) [Mitochondrial Outer Membrane] => PA(14:1(9Z)/14:1(9Z)) [Inner Membrane]; transporter: Ups1/Mdm35p heterodimer (UPS1, MDM35)
5. Transport: PA(14:1(9Z)/14:1(9Z)) [Endoplasmic Reticulum] => PA(14:1(9Z)/14:1(9Z)) [Mitochondrial Outer Membrane]; transporter: ERMES COMPLEX (MMM1, MDM12, MDM10, MDM34)
6. Cytidine triphosphate + Hydrogen Ion + PA(14:1(9Z)/14:1(9Z)) => CDP-DG(14:1(9Z)/14:1(9Z)) + Pyrophosphate; catalysed by Phosphatidate cytidylyltransferase (CDS1, TAM41); EC 2.7.7.41
7. CDP-DG(14:1(9Z)/14:1(9Z)) + Glycerol 3-phosphate => Cytidine monophosphate + PGP(16:0/16:0) + Hydrogen Ion; catalysed by CDP-diacylglycerol--glycerol-3-phosphate 3-phosphatidyltransferase (PGS1); EC 2.7.8.5
8. Water + PGP(16:0/16:0) => PG(16:0/16:0) + Phosphate; catalysed by Phosphatidylglycerophosphatase GEP4, mitochondrial (GEP4); EC 3.1.3.27
9. PG(16:0/16:0) + CDP-DG(20:1(11Z)/22:0) => Cytidine monophosphate + Hydrogen Ion + CL(14:1(9Z)/14:1(9Z)/20:1(11Z)/22:0); catalysed by Cardiolipin synthase (CMP-forming) (CRD1); EC 2.7.8.41
10. CL(14:1(9Z)/14:1(9Z)/20:1(11Z)/22:0) => CL(14:1(9Z)/14:1(9Z)/20:1(11Z)/22:0) (the change is not specified)
11. CL(14:1(9Z)/14:1(9Z)/20:1(11Z)/22:0) => 1-MLCL(0:0/16:0/16:0/16:0); catalysed by lipase Cldp1 (CENPK1137D_3078)
12. 1-MLCL(0:0/16:0/16:0/16:0) => 2-MLCL(16:0/16:0/16:0/0:0)
13. 2-MLCL(16:0/16:0/16:0/0:0) => 2-MLCL(16:0/16:0/16:0/0:0) (the change is not specified)
14. 2-MLCL(16:0/16:0/16:0/0:0) => CL(14:1(9Z)/14:1(9Z)/20:1(11Z)/22:0); catalysed by transacylase Taz1p (CENPK1137D_1833)

## Proteins
Glycerol-3-phosphate O-acyltransferase 2 (GPT2, P36148); Glycerol-3-phosphate O-acyltransferase 1 (SCT1, P32784); acyl-CoA:lyso-phospholipid acyltransferase (ALE1, Q08548); Probable 1-acyl-sn-glycerol-3-phosphate acyltransferase (SLC1, P33333); Lipase 4 (TGL4, P36165); Lysophosphatidic acid:oleoyl-CoA acyltransferase 1 (LOA1, Q06508); Lipase 5 (TGL5, Q12043); CDP-diacylglycerol--glycerol-3-phosphate 3-phosphatidyltransferase (PGS1, P25578); Phosphatidate cytidylyltransferase, mitochondrial (TAM41, P53230); Phosphatidylglycerophosphatase GEP4, mitochondrial (GEP4, P38812); Protein UPS1, mitochondrial (UPS1, Q05776); Mitochondrial distribution and morphology protein 34 (MDM34, P53083); Phosphatidate cytidylyltransferase (CDS1, P38221); Mitochondrial distribution and morphology protein 35 (MDM35, O60200); Maintenance of mitochondrial morphology protein 1 (MMM1, P41800); Mitochondrial distribution and morphology protein 10 (MDM10, P18409); Mitochondrial distribution and morphology protein 12 (MDM12, Q92328); Cardiolipin synthase (CMP-forming) (CRD1, Q07560); lipase Cldp1 (CENPK1137D_3078, N1P9W4); transacylase Taz1p (CENPK1137D_1833, N1NWI7)

## Metabolites
(2E)-Hexadecenoyl-CoA; 1-MLCL(0:0/16:0/16:0/16:0); 1-palmitoylglycerol 3-phosphate; 2-MLCL(16:0/16:0/16:0/0:0); CDP-DG(14:1(9Z)/14:1(9Z)); CDP-DG(20:1(11Z)/22:0); CL(14:1(9Z)/14:1(9Z)/20:1(11Z)/22:0); Coenzyme A; Cytidine monophosphate; Cytidine triphosphate; Glycerol 3-phosphate; Glycerone phosphate; Hydrogen Ion; NADP; NADPH; PA(14:1(9Z)/14:1(9Z)); PG(16:0/16:0); PGP(16:0/16:0); Palmityl-CoA; Phosphate; Pyrophosphate; Water

## References
PMID 8196651, PMID 7961476, PMID 15210723, PMID 7476212, PMID 8789261, PMID 9169874, PMID 11544256, PMID 8196765, PMID 24374639, PMID 7608137, PMID 1332308, PMID 8972579, PMID 8203164